Folate metabolism in Homo sapiens
Subsystem of HS_578T (SysBioChalmers/EnzymeConstrained_humanModels), a genome-scale metabolic model of Homo sapiens. It holds 62 reactions and 20 genes.

1. HMR_3925, EC 1.5.1.34
   dihydrobiopterin + H+ + NADH <=> NAD+ + tetrahydrobiopterin  (cytosol)
   Genes: QDPR
   Evidence: PMID 7317032

2. HMR_4654, EC 1.5.1.3
   folate + NADH <=> dihydrofolate + NAD+  (cytosol)
   Genes: DHFR2 or DHFR
   Evidence: PMID 15153070, 1631094, 6882460

3. HMR_4332, EC 1.5.1.3
   dihydrofolate + H+ + NADH <=> NAD+ + THF  (cytosol)
   Genes: DHFR2 or DHFR
   Evidence: PMID 15153070, 1631094, 6882460

4. HMR_4333, EC 1.5.1.3
   dihydrofolate + H+ + NADPH <=> NADP+ + THF  (cytosol)
   Genes: DHFR2 or DHFR
   Evidence: PMID 15153070, 16171773, 1631094, 6882460, 962851

5. HMR_4338, EC 3.5.4.9, 6.3.4.3
   ATP + formate + THF => 10-formyl-THF + ADP + Pi  (cytosol)
   Genes: MTHFD1
   Evidence: PMID 12024029, 16171773, 3053686

6. HMR_4336, EC 1.5.1.6
   10-formyl-THF + H2O + NADP+ => CO2 + H+ + NADPH + THF  (cytosol)
   Genes: ALDH1L2
   Evidence: PMID 10204077, 12065246, 2733692, 3196754

7. HMR_8108, EC 6.3.2.17
   4 ATP + 4 glutamate + THF => 4 ADP + 4 H+ + pentaglutamyl-folate(THF) + 4 Pi  (cytosol)
   Genes: FPGS

8. HMR_8109, EC 6.3.2.17
   ATP + glutamate + pentaglutamyl-folate(THF) => ADP + H+ + hexaglutamyl-folate(THF) + Pi  (cytosol)
   Genes: FPGS

9. HMR_8110, EC 6.3.2.17
   ATP + glutamate + hexaglutamyl-folate(THF) => ADP + H+ + heptaglutamyl-folate(THF) + Pi  (cytosol)
   Genes: FPGS

10. HMR_4503, EC 3.5.4.9
   10-formyl-THF + H+ <=> 5,10-methenyl-THF + H2O  (cytosol)
   Genes: MTHFD1
   Evidence: PMID 12937168, 16171773, 3053686

11. HMR_4442, EC 1.5.1.5
   5,10-methenyl-THF + NADPH <=> 5,10-methylene-THF + NADP+  (cytosol)
   Genes: MTHFD1
   Evidence: PMID 12937168, 14597174, 15033905, 16171773, 23838, 3053686, 8218174

12. HMR_4446, EC 1.5.1.20
   5,10-methylene-THF + 2 H+ + NADPH => 5-methyl-THF + NADP+  (cytosol)
   Genes: MTHFR
   Evidence: PMID 7920641

13. HMR_4448, EC 1.5.1.20
   5,10-methylene-THF + 2 H+ + NADH => 5-methyl-THF + NAD+  (cytosol)
   Genes: MTHFR
   Evidence: PMID 1119805, 2383427

14. HMR_8144, EC 1.5.1.5
   5,10-methenyl-THF + NADH <=> 5,10-methylene-THF + NAD+  (cytosol)
   Genes: MTHFD1

15. HMR_7908, EC 6.3.2.17
   10-formyl-THF + 4 ATP + 4 glutamate => 10-formyl-THF-glu(5) + 4 ADP + 4 H+ + 4 Pi  (cytosol)
   Genes: FPGS

16. HMR_7910, EC 6.3.2.17
   10-formyl-THF-glu(5) + ATP + glutamate => 10-formyl-THF-glu(6) + ADP + H+ + Pi  (cytosol)
   Genes: FPGS

17. HMR_7912, EC 6.3.2.17
   10-formyl-THF-glu(6) + ATP + glutamate => 10-formyl-THF-glu(7) + ADP + H+ + Pi  (cytosol)
   Genes: FPGS

18. HMR_4655, EC 1.5.1.3
   folate + NADPH <=> dihydrofolate + NADP+  (cytosol)
   Genes: DHFR2 or DHFR
   Evidence: PMID 15153070, 16171773, 1631094, 4396284, 6882460, 962851

19. HMR_8105, EC 6.3.2.17
   4 ATP + dihydrofolate + 4 glutamate => 4 ADP + 4 H+ + pentaglutamyl-folate(DHF) + 4 Pi  (cytosol)
   Genes: FPGS

20. HMR_8106, EC 6.3.2.17
   ATP + glutamate + pentaglutamyl-folate(DHF) => ADP + H+ + hexaglutamyl-folate(DHF) + Pi  (cytosol)
   Genes: FPGS

21. HMR_8107, EC 6.3.2.17
   ATP + glutamate + hexaglutamyl-folate(DHF) => ADP + H+ + heptaglutamyl-folate(DHF) + Pi  (cytosol)
   Genes: FPGS

22. HMR_4656, EC 1.5.1.3
   folate + NADPH => dihydrofolate + NADP+  (mitochondria)
   Genes: DHFR2 or DHFR
   Evidence: PMID 15153070, 16171773, 1631094, 4396284, 6882460, 962851

23. HMR_4335, EC 1.5.1.3
   dihydrofolate + H+ + NADPH <=> NADP+ + THF  (mitochondria)
   Genes: DHFR2 or DHFR
   Evidence: PMID 15153070, 16171773, 1631094, 6882460, 962851

24. HMR_4340, EC 3.5.4.9, 6.3.4.3
   ATP + formate + THF => 10-formyl-THF + ADP + Pi  (mitochondria)
   Genes: MTHFD2 or MTHFD1L or MTHFD2L
   Evidence: PMID 12024029, 16171773, 3053686

25. HMR_4505, EC 3.5.4.9
   10-formyl-THF + H+ <=> 5,10-methenyl-THF + H2O  (mitochondria)
   Genes: MTHFD2 or MTHFD1L or MTHFD2L
   Evidence: PMID 12937168, 16171773, 3053686

26. HMR_4440, EC 1.5.1.15
   5,10-methenyl-THF + NADH <=> 5,10-methylene-THF + NAD+  (mitochondria)
   Genes: MTHFD2 or PRPF31 or MTHFD2L
   Evidence: PMID 12024029, 1392622, 16171773, 3258307, 8218174

27. HMR_4444, EC 1.5.1.5
   5,10-methenyl-THF + NADPH <=> 5,10-methylene-THF + NADP+  (mitochondria)
   Genes: MTHFD2 or MTHFD1 or MTHFD1L
   Evidence: PMID 12937168, 14597174, 15033905, 16171773, 23838, 3053686, 8218174

28. HMR_4665, EC 2.1.2.10
   5,10-methenyl-THF + H2O => 5-formyl-THF + H+  (mitochondria)
   Genes: DLD and GCSH and AMT and GLDC
   Evidence: PMID 7916605

29. HMR_4666, EC 6.3.3.2
   5-formyl-THF + ATP => 5,10-methenyl-THF + ADP + Pi  (mitochondria)
   Genes: MTHFS
   Evidence: PMID 12207015, 12764149, 8522195

30. HMR_7909, EC 6.3.2.17
   10-formyl-THF + 4 ATP + 4 glutamate => 10-formyl-THF-glu(5) + 4 ADP + 4 H+ + 4 Pi  (mitochondria)
   Genes: FPGS

31. HMR_7911, EC 6.3.2.17
   10-formyl-THF-glu(5) + ATP + glutamate => 10-formyl-THF-glu(6) + ADP + H+ + Pi  (mitochondria)
   Genes: FPGS

32. HMR_7913, EC 6.3.2.17
   10-formyl-THF-glu(6) + ATP + glutamate => 10-formyl-THF-glu(7) + ADP + H+ + Pi  (mitochondria)
   Genes: FPGS

33. HMR_8115, EC 6.3.2.17
   4 ATP + 4 glutamate + THF => 4 ADP + 4 H+ + pentaglutamyl-folate(THF) + 4 Pi  (mitochondria)
   Genes: FPGS

34. HMR_8116, EC 6.3.2.17
   ATP + glutamate + pentaglutamyl-folate(THF) => ADP + H+ + hexaglutamyl-folate(THF) + Pi  (mitochondria)
   Genes: FPGS

35. HMR_8117, EC 6.3.2.17
   ATP + glutamate + hexaglutamyl-folate(THF) => ADP + H+ + heptaglutamyl-folate(THF) + Pi  (mitochondria)
   Genes: FPGS

36. HMR_3923, EC 1.8.1.4, 2.1.2.10
   glycine + NAD+ + THF => 5,10-methylene-THF + CO2 + H+ + NADH + NH3  (mitochondria)
   Genes: DLD and GCSH and AMT and GLDC
   Evidence: PMID 7916605

37. HMR_8112, EC 6.3.2.17
   4 ATP + dihydrofolate + 4 glutamate => 4 ADP + 4 H+ + pentaglutamyl-folate(DHF) + 4 Pi  (mitochondria)
   Genes: FPGS

38. HMR_8113, EC 6.3.2.17
   ATP + glutamate + pentaglutamyl-folate(DHF) => ADP + H+ + hexaglutamyl-folate(DHF) + Pi  (mitochondria)
   Genes: FPGS

39. HMR_8114, EC 6.3.2.17
   ATP + glutamate + hexaglutamyl-folate(DHF) => ADP + H+ + heptaglutamyl-folate(DHF) + Pi  (mitochondria)
   Genes: FPGS

40. HMR_7145, EC 4.1.99.18
   GTP + H2O => cPMP + PPi  (cytosol)
   Genes: MOCS1

41. HMR_7146
   cPMP + 2 PAPS => molybdopterin + 2 PAP  (cytosol)
   Genes: MOCS2

42. HMR_7147, EC 2.7.7.75
   ATP + H+ + molybdopterin => adenylated molybdopterin + PPi  (cytosol)
   Genes: GPHN

43. HMR_7922, EC 3.4.19.9
   10-formyl-THF-glu(7) + H2O => 10-formyl-THF-glu(6) + glutamate  (extracellular)
   Genes: GGH

44. HMR_7921, EC 3.4.19.9
   10-formyl-THF-glu(6) + H2O => 10-formyl-THF-glu(5) + glutamate  (extracellular)
   Genes: GGH

45. HMR_7920, EC 3.4.19.9
   10-formyl-THF-glu(5) + 4 H2O => 10-formyl-THF + 4 glutamate  (extracellular)
   Genes: GGH

46. HMR_7925, EC 3.4.19.9
   10-formyl-THF-glu(7) + H2O => 10-formyl-THF-glu(6) + glutamate  (lysosome)
   Genes: GGH

47. HMR_7919, EC 3.4.19.9
   10-formyl-THF-glu(6) + H2O => 10-formyl-THF-glu(5) + glutamate  (lysosome)
   Genes: GGH

48. HMR_7916, EC 3.4.19.9
   10-formyl-THF-glu(5) + 4 H2O => 10-formyl-THF + 4 glutamate  (lysosome)
   Genes: GGH

49. HMR_8139, EC 3.4.19.9
   H2O + heptaglutamyl-folate(DHF) => glutamate + hexaglutamyl-folate(DHF)  (extracellular)
   Genes: GGH

50. HMR_8135, EC 3.4.19.9
   H2O + hexaglutamyl-folate(DHF) => glutamate + pentaglutamyl-folate(DHF)  (extracellular)
   Genes: GGH

51. HMR_8129, EC 3.4.19.9
   4 H2O + pentaglutamyl-folate(DHF) => dihydrofolate + 4 glutamate  (extracellular)
   Genes: GGH

52. HMR_8140, EC 3.4.19.9
   H2O + heptaglutamyl-folate(DHF) => glutamate + hexaglutamyl-folate(DHF)  (lysosome)
   Genes: GGH

53. HMR_8136, EC 3.4.19.9
   H2O + hexaglutamyl-folate(DHF) => glutamate + pentaglutamyl-folate(DHF)  (lysosome)
   Genes: GGH

54. HMR_8130, EC 3.4.19.9
   4 H2O + pentaglutamyl-folate(DHF) => dihydrofolate + 4 glutamate  (lysosome)
   Genes: GGH

55. HMR_8141, EC 3.4.19.9
   H2O + heptaglutamyl-folate(THF) => glutamate + hexaglutamyl-folate(THF)  (extracellular)
   Genes: GGH

56. HMR_8137, EC 3.4.19.9
   H2O + hexaglutamyl-folate(THF) => glutamate + pentaglutamyl-folate(THF)  (extracellular)
   Genes: GGH

57. HMR_8132, EC 3.4.19.9
   4 H2O + pentaglutamyl-folate(THF) => 4 glutamate + THF  (extracellular)
   Genes: GGH

58. HMR_8142, EC 3.4.19.9
   H2O + heptaglutamyl-folate(THF) => glutamate + hexaglutamyl-folate(THF)  (lysosome)
   Genes: GGH

59. HMR_8138, EC 3.4.19.9
   H2O + hexaglutamyl-folate(THF) => glutamate + pentaglutamyl-folate(THF)  (lysosome)
   Genes: GGH

60. HMR_8133, EC 3.4.19.9
   4 H2O + pentaglutamyl-folate(THF) => 4 glutamate + THF  (lysosome)
   Genes: GGH

61. HMR_8143, EC 6.3.3.2
   5-formyl-THF + ATP => 5,10-methenyl-THF + ADP + Pi  (cytosol)
   Genes: MTHFS

62. HMR_8758, EC 1.5.1.6
   formate + NAD+ => CO2 + NADH  (cytosol)
   Genes: ALDH1L2

Genes: QDPR, DHFR2, DHFR, ALDH1L2, MTHFD1, MTHFD2, MTHFD1L, MTHFD2L, PRPF31, MTHFR, DLD, GCSH, AMT, GLDC, MTHFS, MOCS1, MOCS2, GPHN, FPGS, GGH